AGORA2 Cutibacterium acnes HL050PA3: Transport, extracellular (part 1 of 3)
Organism: Cutibacterium acnes HL050PA3
463 reactions and 116 genes.

1. Transport of D-Glucuronate (in),1-hydroxy S-ibuprofen-glucuronide
   1-hydroxy S-ibuprofen-glucuronide [extracellular space] -> 1-hydroxy S-ibuprofen-glucuronide [cytosol]
   Genes: 765102.3.68_58.peg

2. beta-glucuronidase reaction product export,1-hydroxy S-ibuprofen
   1-hydroxy S-ibuprofen [cytosol] -> 1-hydroxy S-ibuprofen [extracellular space]

3. transport of D-Glucuronate 1-OH-midazolam-glucuronide
   1-OH-midazolam-glucuronide [extracellular space] -> 1-OH-midazolam-glucuronide [cytosol]
   Genes: 765102.3.68_58.peg

4. beta-glucuronidase reaction product export 1-OH-midazolam
   1-OH-midazolam [cytosol] -> 1-OH-midazolam [extracellular space]

5. 2-Demethylmenaquinone 8 uptake via ABC transporter
   2-Demethylmenaquinone 8 [extracellular space] + ATP [cytosol] + H2O [cytosol] -> 2-Demethylmenaquinone 8 [cytosol] + ADP [cytosol] + H+ [cytosol] + phosphate [cytosol]

6. transport of D-Glucuronate 2-hydroxy-atorvastatin-acyl-glucuronide
   2-hydroxy-atorvastatin-acyl-glucuronide [extracellular space] -> 2-hydroxy-atorvastatin-acyl-glucuronide [cytosol]
   Genes: 765102.3.68_58.peg

7. beta-glucuronidase reaction product export 2-hydroxy-atorvastatin-acid / ortho-hydroxy-atorvastatin acid
   2-hydroxy-atorvastatin-acid / ortho-hydroxy-atorvastatin acid [cytosol] -> 2-hydroxy-atorvastatin-acid / ortho-hydroxy-atorvastatin acid [extracellular space]

8. transport of D-Glucuronate 2-hydroxy-atorvastatin-lactone-glucuronide
   2-hydroxy-atorvastatin-lactone-glucuronide [extracellular space] -> 2-hydroxy-atorvastatin-lactone-glucuronide [cytosol]
   Genes: 765102.3.68_58.peg

9. beta-glucuronidase reaction product export 2-hydroxy-atorvastatin-lactone / ortho-hydroxy-atorvastatin lactone
   2-hydroxy-atorvastatin-lactone / ortho-hydroxy-atorvastatin lactone [cytosol] -> 2-hydroxy-atorvastatin-lactone / ortho-hydroxy-atorvastatin lactone [extracellular space]

10. Transport of D-Glucuronate (in),2-hydroxy S-ibuprofen-glucuronide
   2-hydroxy S-ibuprofen-glucuronide [extracellular space] -> 2-hydroxy S-ibuprofen-glucuronide [cytosol]
   Genes: 765102.3.68_58.peg

11. beta-glucuronidase reaction product export,2-hydroxy-S-ibuprofen
   2-hydroxy-S-ibuprofen [cytosol] -> 2-hydroxy-S-ibuprofen [extracellular space]

12. transport of D-Glucuronate 2-Hydroxy Carbamazepine Glucuronide
   2-Hydroxy Carbamazepine Glucuronide [extracellular space] -> 2-Hydroxy Carbamazepine Glucuronide [cytosol]
   Genes: 765102.3.68_58.peg

13. beta-glucuronidase reaction product export 2-Hydroxycarbamazepine
   2-Hydroxycarbamazepine [cytosol] -> 2-Hydroxycarbamazepine [extracellular space]

14. transport of D-Glucuronate 2-Hydroxymetronidazole Glucuronide
   2-Hydroxymetronidazole Glucuronide [extracellular space] -> 2-Hydroxymetronidazole Glucuronide [cytosol]
   Genes: 765102.3.68_58.peg

15. beta-glucuronidase reaction product export 2-Hydroxymetronidazole
   2-Hydroxymetronidazole [cytosol] -> 2-Hydroxymetronidazole [extracellular space]

16. Transport of D-Glucuronate (in),3-hydroxy S-ibuprofen-glucuronide
   3-hydroxy S-ibuprofen-glucuronide [extracellular space] -> 3-hydroxy S-ibuprofen-glucuronide [cytosol]
   Genes: 765102.3.68_58.peg

17. beta-glucuronidase reaction product export,3-hydroxy S-ibuprofen
   3-hydroxy S-ibuprofen [cytosol] -> 3-hydroxy S-ibuprofen [extracellular space]

18. beta-glucuronidase reaction product export 3-methoxy-acetaminophen
   3-methoxy-acetaminophen [cytosol] -> 3-methoxy-acetaminophen [extracellular space]

19. transport of D-Glucuronate 3-Hydroxy Carbamazepine Glucuronide
   3-Hydroxy Carbamazepine Glucuronide [extracellular space] -> 3-Hydroxy Carbamazepine Glucuronide [cytosol]
   Genes: 765102.3.68_58.peg

20. beta-glucuronidase reaction product export 3-Hydroxycarbamazepine
   3-Hydroxycarbamazepine [cytosol] -> 3-Hydroxycarbamazepine [extracellular space]

21. transport of D-Glucuronate 3-Hydroxydesloratadine Glucuronide
   3-Hydroxydesloratadine Glucuronide [extracellular space] -> 3-Hydroxydesloratadine Glucuronide [cytosol]
   Genes: 765102.3.68_58.peg

22. beta-glucuronidase reaction product export 3-Hydroxydesloratadine
   3-Hydroxydesloratadine [cytosol] -> 3-Hydroxydesloratadine [extracellular space]

23. transport of D-Glucuronate 3-Hydroxy N-Desethylamiodarone Glucuronide (3-Hydroxy_MDEA_Glc) (M15)
   3-Hydroxy N-Desethylamiodarone Glucuronide (3-Hydroxy_MDEA_Glc) (M15) [extracellular space] -> 3-Hydroxy N-Desethylamiodarone Glucuronide (3-Hydroxy_MDEA_Glc) (M15) [cytosol]
   Genes: 765102.3.68_58.peg

24. beta-glucuronidase reaction product export 3-Hydroxy N-Desethylamiodarone (3-Hydroxy_MDEA) (M8)
   3-Hydroxy N-Desethylamiodarone (3-Hydroxy_MDEA) (M8) [cytosol] -> 3-Hydroxy N-Desethylamiodarone (3-Hydroxy_MDEA) (M8) [extracellular space]

25. transport of D-Glucuronate 3-Hydroxymorphinan O-Glucuronide
   3-Hydroxymorphinan O-Glucuronide [extracellular space] -> 3-Hydroxymorphinan O-Glucuronide [cytosol]
   Genes: 765102.3.68_58.peg

26. beta-glucuronidase reaction product export 3-Hydroxymorphinan
   3-Hydroxymorphinan [cytosol] -> 3-Hydroxymorphinan [extracellular space]

27. transport of D-Glucuronate 4-Dehydroxytempol 1-O-Glucuronide
   4-Dehydroxytempol 1-O-Glucuronide [extracellular space] -> 4-Dehydroxytempol 1-O-Glucuronide [cytosol]
   Genes: 765102.3.68_58.peg

28. beta-glucuronidase reaction product export 4-Dehydroxytempol
   4-Dehydroxytempol [cytosol] -> 4-Dehydroxytempol [extracellular space]

29. transport of D-Glucuronate 4-OH-midazolam-glucuronide
   4-OH-midazolam-glucuronide [extracellular space] -> 4-OH-midazolam-glucuronide [cytosol]
   Genes: 765102.3.68_58.peg

30. beta-glucuronidase reaction product export 4-OH-midazolam
   4-OH-midazolam [cytosol] -> 4-OH-midazolam [extracellular space]

31. transport of D-Glucuronate 4-Hydroxydiclofenac Glucuronide
   4-Hydroxydiclofenac Glucuronide [extracellular space] -> 4-Hydroxydiclofenac Glucuronide [cytosol]
   Genes: 765102.3.68_58.peg

32. beta-glucuronidase reaction product export 4-Hydroxydiclofenac
   4-Hydroxydiclofenac [cytosol] -> 4-Hydroxydiclofenac [extracellular space]

33. transport of D-Glucuronate 4-Hydroxybenzyl Ketoprofen Glucuronide
   4-Hydroxybenzyl Ketoprofen Glucuronide [extracellular space] -> 4-Hydroxybenzyl Ketoprofen Glucuronide [cytosol]
   Genes: 765102.3.68_58.peg

34. beta-glucuronidase reaction product export 4-Hydroxybenzyl Ketoprofen
   4-Hydroxybenzyl Ketoprofen [cytosol] -> 4-Hydroxybenzyl Ketoprofen [extracellular space]

35. transport of D-Glucuronate 4-Hydroxy Levamisole Glucuronide
   4-Hydroxy Levamisole Glucuronide [extracellular space] -> 4-Hydroxy Levamisole Glucuronide [cytosol]
   Genes: 765102.3.68_58.peg

36. beta-glucuronidase reaction product export 4-Hydroxy Levamisole (M1)
   4-Hydroxy Levamisole (M1) [cytosol] -> 4-Hydroxy Levamisole (M1) [extracellular space]

37. transport of D-Glucuronate 4-Hydroxymethamphetamine Glucuronide
   4-Hydroxymethamphetamine Glucuronide [extracellular space] -> 4-Hydroxymethamphetamine Glucuronide [cytosol]
   Genes: 765102.3.68_58.peg

38. beta-glucuronidase reaction product export 4-Hydroxymethamphetamine
   4-Hydroxymethamphetamine [cytosol] -> 4-Hydroxymethamphetamine [extracellular space]

39. transport of D-Glucuronate 4-Hydroxypropranolol Glucuronide
   4-Hydroxypropranolol Glucuronide [extracellular space] -> 4-Hydroxypropranolol Glucuronide [cytosol]
   Genes: 765102.3.68_58.peg

40. beta-glucuronidase reaction product export 4-Hydroxypropanolol
   4-Hydroxypropanolol [cytosol] -> 4-Hydroxypropanolol [extracellular space]

41. transport of D-Glucuronate 4-Hydroxy Triazolam Glucuronide
   4-Hydroxy Triazolam Glucuronide [extracellular space] -> 4-Hydroxy Triazolam Glucuronide [cytosol]
   Genes: 765102.3.68_58.peg

42. beta-glucuronidase reaction product export 4-Hydroxytriazolam
   4-Hydroxytriazolam [cytosol] -> 4-Hydroxytriazolam [extracellular space]

43. transport of D-Glucuronate 4-Hydroxyvoriconazole Glucuronide
   4-Hydroxyvoriconazole Glucuronide [extracellular space] -> 4-Hydroxyvoriconazole Glucuronide [cytosol]
   Genes: 765102.3.68_58.peg

44. beta-glucuronidase reaction product export 4-Hydroxyvoriconazole
   4-Hydroxyvoriconazole [cytosol] -> 4-Hydroxyvoriconazole [extracellular space]

45. transport of D-Glucuronate 5-hydroxy-fluvastatin-glucuronide
   5-hydroxy-fluvastatin-glucuronide [extracellular space] -> 5-hydroxy-fluvastatin-glucuronide [cytosol]
   Genes: 765102.3.68_58.peg

46. beta-glucuronidase reaction product export 5-hydroxy-fluvastatin
   5-hydroxy-fluvastatin [cytosol] -> 5-hydroxy-fluvastatin [extracellular space]

47. transport of D-Glucuronate 5-Hydroxy-Sulfapyridine-O-Glucuronide
   5-Hydroxy-Sulfapyridine-O-Glucuronide [extracellular space] -> 5-Hydroxy-Sulfapyridine-O-Glucuronide [cytosol]
   Genes: 765102.3.68_58.peg

48. beta-glucuronidase reaction product export 5-Hydroxy-Sulfapyridine
   5-Hydroxy-Sulfapyridine [cytosol] -> 5-Hydroxy-Sulfapyridine [extracellular space]

49. transport of D-Glucuronate 6-beta-OH-gliclazide-glucuronide
   6-beta-OH-gliclazide-glucuronide [extracellular space] -> 6-beta-OH-gliclazide-glucuronide [cytosol]
   Genes: 765102.3.68_58.peg

50. beta-glucuronidase reaction product export 6-beta-OH-gliclazide
   6-beta-OH-gliclazide [cytosol] -> 6-beta-OH-gliclazide [extracellular space]

51. transport of D-Glucuronate 6-hydroxy-fluvastatin-glucuronide
   6-hydroxy-fluvastatin-glucuronide [extracellular space] -> 6-hydroxy-fluvastatin-glucuronide [cytosol]
   Genes: 765102.3.68_58.peg

52. beta-glucuronidase reaction product export 6-hydroxy-fluvastatin
   6-hydroxy-fluvastatin [cytosol] -> 6-hydroxy-fluvastatin [extracellular space]

53. Transport of D-Glucuronate (in),7-beta-OH-gliclazide-glucuronide
   7-beta-OH-gliclazide-glucuronide [extracellular space] -> 7-beta-OH-gliclazide-glucuronide [cytosol]
   Genes: 765102.3.68_58.peg

54. beta-glucuronidase reaction product export,7-beta-OH-gliclazide
   7-beta-OH-gliclazide [cytosol] -> 7-beta-OH-gliclazide [extracellular space]

55. transport of D-Glucuronate 7-hydroxy-Efavirenz Glucuronide
   7-hydroxy-Efavirenz Glucuronide [extracellular space] -> 7-hydroxy-Efavirenz Glucuronide [cytosol]
   Genes: 765102.3.68_58.peg

56. beta-glucuronidase reaction product export 7-hydroxy-Efavirenz
   7-hydroxy-Efavirenz [cytosol] -> 7-hydroxy-Efavirenz [extracellular space]

57. transport of D-Glucuronate 8 14-Dihydroxyefavirenz Glucuronide
   8,14-Dihydroxyefavirenz Glucuronide [extracellular space] -> 8,14-Dihydroxyefavirenz Glucuronide [cytosol]
   Genes: 765102.3.68_58.peg

58. beta-glucuronidase reaction product export 8 14-Dihydroxyefavirenz
   8,14-Dihydroxyefavirenz [cytosol] -> 8,14-Dihydroxyefavirenz [extracellular space]

59. transport of D-Glucuronate 8-hydroxy-Efavirenz Glucuronide
   8-hydroxy-Efavirenz Glucuronide [extracellular space] -> 8-hydroxy-Efavirenz Glucuronide [cytosol]
   Genes: 765102.3.68_58.peg

60. beta-glucuronidase reaction product export 8-hydroxy-Efavirenz
   8-hydroxy-Efavirenz [cytosol] -> 8-hydroxy-Efavirenz [extracellular space]

61. N-Acetyl-D-glucosamine transport via PEP:Pyr PTS, EC 2.7.1.69
   N-acetyl-D-glucosamine [extracellular space] + Phosphoenolpyruvate [cytosol] -> N-acetyl-D-glucosamine 6-phosphate(2-) [cytosol] + Pyruvate [cytosol]
   Genes: (HMPREF9600_RS04455 or HMPREF9600_RS09305) and (HMPREF9600_RS09305 or HMPREF9600_RS04455) and unknown gene and HMPREF9600_RS09060

62. transport of D-Glucuronate Acetaminophen glucuronide
   Acetaminophen glucuronide [extracellular space] -> Acetaminophen glucuronide [cytosol]
   Genes: 765102.3.68_58.peg

63. transport of D-Glucuronate Acetaminophen Glucuronide
   Acetaminophen Glucuronide [extracellular space] -> Acetaminophen Glucuronide [cytosol]
   Genes: 765102.3.68_58.peg

64. beta-glucuronidase reaction product export Acetaminophen
   acetaminophen/ paracetamol [cytosol] -> acetaminophen/ paracetamol [extracellular space]

65. R acetoin diffusion
   (R)-Acetoin [extracellular space] <-> (R)-Acetoin [cytosol]

66. transport of D-Glucuronate Acetyl 4-Aminobenzoylglycine Glucuronide
   Acetyl 4-Aminobenzoylglycine Glucuronide [extracellular space] -> Acetyl 4-Aminobenzoylglycine Glucuronide [cytosol]
   Genes: 765102.3.68_58.peg

67. beta-glucuronidase reaction product export Acetyl 4-Aminobenzoylglycine
   Acetyl 4-Aminobenzoylglycine [cytosol] -> Acetyl 4-Aminobenzoylglycine [extracellular space]

68. acetate transporter
   Acetate [extracellular space] <-> Acetate [cytosol]

69. Adenosylcobalamin transport via ABC system
   Adenosylcobalamin [extracellular space] + ATP [cytosol] + H2O [cytosol] -> Adenosylcobalamin [cytosol] + ADP [cytosol] + H+ [cytosol] + phosphate [cytosol]
   Genes: 765102.3.203_54.peg or 765102.3.204_56.peg or 765102.3.205_55.peg or 765102.3.429_56.peg

70. L-alanyl-L-aspartate transport via ABC system
   L-alanyl-L-aspartate [extracellular space] + ATP [cytosol] + H2O [cytosol] -> ADP [cytosol] + L-alanyl-L-aspartate [cytosol] + H+ [cytosol] + phosphate [cytosol]
   Genes: HMPREF9600_RS06440 or (HMPREF9600_RS06445 or HMPREF9600_RS01585) or HMPREF9600_RS05585 or HMPREF9600_RS06460

71. L-alanyl-L-glutamine transport via ABC system
   L-alanyl-L-glutamine [extracellular space] + ATP [cytosol] + H2O [cytosol] -> ADP [cytosol] + L-alanyl-L-glutamine [cytosol] + H+ [cytosol] + phosphate [cytosol]
   Genes: HMPREF9600_RS06440 or (HMPREF9600_RS06445 or HMPREF9600_RS01585) or HMPREF9600_RS05585 or HMPREF9600_RS06460

72. L-alanyl-L-glutamate transport via ABC system
   L-alanyl-L-glutamate [extracellular space] + ATP [cytosol] + H2O [cytosol] -> ADP [cytosol] + L-alanyl-L-glutamate [cytosol] + H+ [cytosol] + phosphate [cytosol]
   Genes: HMPREF9600_RS06440 or (HMPREF9600_RS01585 or HMPREF9600_RS06445) or HMPREF9600_RS05585 or HMPREF9600_RS06460

73. L-alanylglycine transport via ABC system
   L-alanylglycine [extracellular space] + ATP [cytosol] + H2O [cytosol] -> ADP [cytosol] + L-alanylglycine [cytosol] + H+ [cytosol] + phosphate [cytosol]
   Genes: HMPREF9600_RS06440 or (HMPREF9600_RS06445 or HMPREF9600_RS01585) or HMPREF9600_RS05585 or HMPREF9600_RS06460

74. L-alanyl-L-histidine transport via ABC system
   L-alanyl-L-histidine [extracellular space] + ATP [cytosol] + H2O [cytosol] -> ADP [cytosol] + L-alanyl-L-histidine [cytosol] + H+ [cytosol] + phosphate [cytosol]
   Genes: HMPREF9600_RS06440 or (HMPREF9600_RS01585 or HMPREF9600_RS06445) or HMPREF9600_RS05585 or HMPREF9600_RS06460

75. L-alanyl-L-leucine transport via ABC system
   L-alanyl-L-leucine [extracellular space] + ATP [cytosol] + H2O [cytosol] -> ADP [cytosol] + L-alanyl-L-leucine [cytosol] + H+ [cytosol] + phosphate [cytosol]
   Genes: HMPREF9600_RS06440 or (HMPREF9600_RS01585 or HMPREF9600_RS06445) or HMPREF9600_RS05585 or HMPREF9600_RS06460

76. Transport of Alanine via Pat4
   L-alanine [extracellular space] <-> L-alanine [cytosol]
   Genes: 765102.3.8.peg or 765102.3.18.peg or 765102.3.19.peg or 765102.3.1025.peg

77. L-alanyl-L-threonine transport via ABC system
   L-alanyl-L-threonine [extracellular space] + ATP [cytosol] + H2O [cytosol] -> ADP [cytosol] + L-alanyl-L-threonine [cytosol] + H+ [cytosol] + phosphate [cytosol]
   Genes: HMPREF9600_RS06440 or (HMPREF9600_RS01585 or HMPREF9600_RS06445) or HMPREF9600_RS05585 or HMPREF9600_RS06460

78. L-alanine transport in via proton symport
   L-alanine [extracellular space] + H+ [extracellular space] -> L-alanine [cytosol] + H+ [cytosol]
   Genes: HMPREF9600_RS00480

79. Allatoin transport in via proton symport
   Allantoin [extracellular space] + H+ [extracellular space] <-> Allantoin [cytosol] + H+ [cytosol]
   Genes: HMPREF9600_RS07400

80. transport of D-Glucuronate 4-Hydroxyalprazolam Glucuronide
   4-Hydroxyalprazolam Glucuronide [extracellular space] -> 4-Hydroxyalprazolam Glucuronide [cytosol]
   Genes: 765102.3.68_58.peg

81. beta-glucuronidase reaction product export 4-Hydroxyalprazolam
   4-Hydroxyalprazolam [cytosol] -> 4-Hydroxyalprazolam [extracellular space]

82. transport of D-Glucuronate Alpha-Hydroxyalprazolam Glucuronide
   Alpha-Hydroxyalprazolam Glucuronide [extracellular space] -> Alpha-Hydroxyalprazolam Glucuronide [cytosol]
   Genes: 765102.3.68_58.peg

83. beta-glucuronidase reaction product export Alpha-Hydroxyalprazolam
   Alpha-Hydroxyalprazolam [cytosol] -> Alpha-Hydroxyalprazolam [extracellular space]

84. transport of D-Glucuronate Desmethylalfentanil Glucuronide (AM14 Glucuronide)
   Desmethylalfentanil Glucuronide (AM14 Glucuronide) [extracellular space] -> Desmethylalfentanil Glucuronide (AM14 Glucuronide) [cytosol]
   Genes: 765102.3.68_58.peg

85. beta-glucuronidase reaction product export Desmethylalfentanil (AM14)
   Desmethylalfentanil (AM14) [cytosol] -> Desmethylalfentanil (AM14) [extracellular space]

86. beta-glucuronidase reaction product export AM1c (cyclosporine)
   AM1c (cyclosporine) [cytosol] -> AM1c (cyclosporine) [extracellular space]

87. transport of D-Glucuronate AM1c-glucuronide (cyclosporine)
   AM1c-glucuronide (cyclosporine) [extracellular space] -> AM1c-glucuronide (cyclosporine) [cytosol]
   Genes: 765102.3.68_58.peg

88. transport of D-Glucuronate N-(4-Hydroxyphenyl)Propanamide Glucuronide (AM5 Glucuronide)
   N-(4-Hydroxyphenyl)Propanamide Glucuronide (AM5 Glucuronide) [extracellular space] -> N-(4-Hydroxyphenyl)Propanamide Glucuronide (AM5 Glucuronide) [cytosol]
   Genes: 765102.3.68_58.peg

89. beta-glucuronidase reaction product export N-(4-Hydroxyphenyl)Propanamide (AM5)
   N-(4-Hydroxyphenyl)Propanamide (AM5) [cytosol] -> N-(4-Hydroxyphenyl)Propanamide (AM5) [extracellular space]

90. transport of D-Glucuronate Desmethylnoralfentanil Glucuronide (AM6 Glucuronide)
   Desmethylnoralfentanil Glucuronide (AM6 Glucuronide) [extracellular space] -> Desmethylnoralfentanil Glucuronide (AM6 Glucuronide) [cytosol]
   Genes: 765102.3.68_58.peg

91. beta-glucuronidase reaction product export Desmethylnoralfentanil (AM6)
   Desmethylnoralfentanil (AM6) [cytosol] -> Desmethylnoralfentanil (AM6) [extracellular space]

92. transport of D-Glucuronate Carboxylamiodarone Glucuronide (M19)
   Carboxylamiodarone Glucuronide (M19) [extracellular space] -> Carboxylamiodarone Glucuronide (M19) [cytosol]
   Genes: 765102.3.68_58.peg

93. beta-glucuronidase reaction product export Carboxylamiodarone (M12)
   Carboxylamiodarone (M12) [cytosol] -> Carboxylamiodarone (M12) [extracellular space]

94. transport of D-Glucuronate Amiodarone Glucuronide (M16)
   Amiodarone Glucuronide (M16) [extracellular space] -> Amiodarone Glucuronide (M16) [cytosol]
   Genes: 765102.3.68_58.peg

95. beta-glucuronidase reaction product export Amiodarone
   Amiodarone [cytosol] -> Amiodarone [extracellular space]

96. transport of D-Glucuronate Amantadine M6 Glucuronide
   Amantadine M6 Glucuronide [extracellular space] -> Amantadine M6 Glucuronide [cytosol]
   Genes: 765102.3.68_58.peg

97. beta-glucuronidase reaction product export Oxidation Product Of M3 M6
   Oxidation Product Of M3 M6 [cytosol] -> Oxidation Product Of M3 M6 [extracellular space]

98. transport of D-Glucuronate 4-Aminobenzoylglycine Glucuronide
   4-Aminobenzoylglycine Glucuronide [extracellular space] -> 4-Aminobenzoylglycine Glucuronide [cytosol]
   Genes: 765102.3.68_58.peg

99. beta-glucuronidase reaction product export 4-Aminobenzoylglycine
   4-Aminobenzoylglycine [cytosol] -> 4-Aminobenzoylglycine [extracellular space]

100. arbutin transport via PEP:Pyr PTS
   Arbutin [extracellular space] + Phosphoenolpyruvate [cytosol] -> Arbutin 6-phosphate [cytosol] + Pyruvate [cytosol]
   Genes: HMPREF9600_RS02405 and HMPREF9600_RS09060 and HMPREF9600_RS02405 and HMPREF9600_RS02405 and unknown gene

101. L-arabinose transport via ABC system
   D-Arabinose [extracellular space] + ATP [cytosol] + H2O [cytosol] -> ADP [cytosol] + D-Arabinose [cytosol] + H+ [cytosol] + phosphate [cytosol]

102. L-asparagine reversible transport via proton symport
   L-asparagine [extracellular space] + H+ [extracellular space] <-> L-asparagine [cytosol] + H+ [cytosol]

103. beta-glucuronidase reaction product export atorvastatin-acid
   atorvastatin-acid [cytosol] -> atorvastatin-acid [extracellular space]

104. transport of D-Glucuronate atorvastatin-acyl-glucuronide / G2
   atorvastatin-acyl-glucuronide / G2 [extracellular space] -> atorvastatin-acyl-glucuronide / G2 [cytosol]
   Genes: 765102.3.68_58.peg

105. transport of D-Glucuronate atorvastatin-ether-glucuronide -G1
   atorvastatin-ether-glucuronide -G1 [extracellular space] -> atorvastatin-ether-glucuronide -G1 [cytosol]
   Genes: 765102.3.68_58.peg

106. transport of D-Glucuronate atorvastatin-lactone-ether-glucuronide / G3
   atorvastatin-lactone-ether-glucuronide / G3 [extracellular space] -> atorvastatin-lactone-ether-glucuronide / G3 [cytosol]
   Genes: 765102.3.68_58.peg

107. beta-glucuronidase reaction product export atorvastatin-lactone
   atorvastatin-lactone [cytosol] -> atorvastatin-lactone [extracellular space]

108. transport of D-Glucuronate Bis-(P-Hydroxy-Phenyl)-Pyridyl-2-Methane Glucuronide
   Bis-(P-Hydroxy-Phenyl)-Pyridyl-2-Methane Glucuronide [extracellular space] -> Bis-(P-Hydroxy-Phenyl)-Pyridyl-2-Methane Glucuronide [cytosol]
   Genes: 765102.3.68_58.peg

109. beta-glucuronidase reaction product export (Bis-(P-Hydroxyphenyl)-Pyridyl-2-Methane
   (Bis-(P-Hydroxyphenyl)-Pyridyl-2-Methane [cytosol] -> (Bis-(P-Hydroxyphenyl)-Pyridyl-2-Methane [extracellular space]

110. beta-glucuronidase reaction product export BILR 355
   BILR 355 [cytosol] -> BILR 355 [extracellular space]

111. transport of D-Glucuronate BILR M10
   BILR M10 [extracellular space] -> BILR M10 [cytosol]
   Genes: 765102.3.68_58.peg

112. transport of D-Glucuronate BILR M12
   BILR M12 [extracellular space] -> BILR M12 [cytosol]
   Genes: 765102.3.68_58.peg

113. beta-glucuronidase reaction product export BILR M14
   BILR M14 [cytosol] -> BILR M14 [extracellular space]

114. transport of D-Glucuronate BILR M15
   BILR M15 [extracellular space] -> BILR M15 [cytosol]
   Genes: 765102.3.68_58.peg

115. transport of D-Glucuronate BILR M16
   BILR M16 [extracellular space] -> BILR M16 [cytosol]
   Genes: 765102.3.68_58.peg

116. beta-glucuronidase reaction product export BILR M7
   BILR M7 [cytosol] -> BILR M7 [extracellular space]

117. transport of D-Glucuronate Bosentan Glucuronide
   Bosentan Glucuronide [extracellular space] -> Bosentan Glucuronide [cytosol]
   Genes: 765102.3.68_58.peg

118. beta-glucuronidase reaction product export Bosentan
   Bosentan [cytosol] -> Bosentan [extracellular space]

119. Biotin transport via ABC system
   ATP [cytosol] + Biotin [extracellular space] + H2O [cytosol] -> ADP [cytosol] + Biotin [cytosol] + H+ [cytosol] + phosphate [cytosol]
   Genes: 765102.3.2171_17.peg or 765102.3.2172_18.peg

120. transport of D-Glucuronate Benzoic acid glucuronide
   Benzoic Acid Glucuronide [extracellular space] -> Benzoic Acid Glucuronide [cytosol]
   Genes: 765102.3.68_58.peg

121. beta-glucuronidase reaction product export Benzoate
   benzoate [cytosol] -> benzoate [extracellular space]

122. Transport of D-Glucuronate (in),S-carboxy ibuprofen glucuronide
   S-carboxy ibuprofen glucuronide [extracellular space] -> S-carboxy ibuprofen glucuronide [cytosol]
   Genes: 765102.3.68_58.peg

123. beta-glucuronidase reaction product export,S-carboxy ibuprofen
   S-carboxy ibuprofen [cytosol] -> S-carboxy ibuprofen [extracellular space]

124. Calcium transport via proton antiport, irreversible
   calcium(2+) [extracellular space] + H+ [cytosol] -> calcium(2+) [cytosol] + H+ [extracellular space]

125. Cob(1)alamin transport via ABC system, EC 3.6.3.33
   ATP [cytosol] + Cob(I)alamin [extracellular space] + H2O [cytosol] -> ADP [cytosol] + Cob(I)alamin [cytosol] + H+ [cytosol] + phosphate [cytosol]
   Genes: HMPREF9600_RS10195 and unknown genes and HMPREF9600_RS10200

126. Cob(II)alamin transport via ABC system
   ATP [cytosol] + Cob(II)alamin [extracellular space] + H2O [cytosol] -> ADP [cytosol] + Cob(II)alamin [cytosol] + H+ [cytosol] + phosphate [cytosol]
   Genes: HMPREF9600_RS10195 and HMPREF9600_RS10200 and unknown gene

127. transport of D-Glucuronate Carbamazepine Glucuronide
   Carbamazepine Glucuronide [extracellular space] -> Carbamazepine Glucuronide [cytosol]
   Genes: 765102.3.68_58.peg

128. beta-glucuronidase reaction product export Carbamazepine
   Carbamazepine [cytosol] -> Carbamazepine [extracellular space]

129. cadmium transport out via ABC system, EC 3.6.3.3, 3.6.3.46
   ATP [cytosol] + Cadmium [cytosol] + H2O [cytosol] -> ADP [cytosol] + Cadmium [extracellular space] + H+ [cytosol] + phosphate [cytosol]
   Genes: HMPREF9600_RS07560 or HMPREF9600_RS04385

130. cadmium transport out via antiport, reversible
   Cadmium [cytosol] + H+ [extracellular space] + potassium [extracellular space] <-> Cadmium [extracellular space] + H+ [cytosol] + potassium [cytosol]
   Genes: HMPREF9600_RS01810

131. potassium transport via uniport reversible (facilitated diffusion)
   potassium [extracellular space] <-> potassium [cytosol]

132. potassium proton antiporter irreversible
   H+ [extracellular space] + potassium [cytosol] -> H+ [cytosol] + potassium [extracellular space]
   Genes: HMPREF9600_RS02680 or HMPREF9600_RS02675

133. H+/K+ Gastric/Non-Gastric P-ATPase And ABC ATPase, EC 3.6.3.10, 3.6.3.12
   ATP [cytosol] + H2O [cytosol] + potassium [extracellular space] -> ADP [cytosol] + H+ [extracellular space] + potassium [cytosol] + phosphate [cytosol]
   Genes: HMPREF9600_RS10145 or HMPREF9600_RS10150 or HMPREF9600_RS10140

134. Zinc transport out via antiport
   H+ [extracellular space] + potassium [extracellular space] + Zinc [cytosol] <-> H+ [cytosol] + potassium [cytosol] + Zinc [extracellular space]
   Genes: HMPREF9600_RS01810

135. zinc transport via ABC system, EC 3.6.3.5
   ATP [cytosol] + H2O [cytosol] + Zinc [extracellular space] -> ADP [cytosol] + H+ [cytosol] + phosphate [cytosol] + Zinc [cytosol]
   Genes: HMPREF9600_RS04730 and (HMPREF9600_RS05780 or HMPREF9600_RS04720) and (HMPREF9600_RS04740 or HMPREF9600_RS05790)

136. transport of D-Glucuronate CD6168 Glucuronide
   CD6168 Glucuronide [extracellular space] -> CD6168 Glucuronide [cytosol]
   Genes: 765102.3.68_58.peg

137. beta-glucuronidase reaction product export CD6168
   CD6168 [cytosol] -> CD6168 [extracellular space]

138. cellobiose transport via PEPPyr PTS
   cellobiose [extracellular space] + Phosphoenolpyruvate [cytosol] -> 6-Phospho-beta-D-glucosyl-(1,4)-D-glucose [cytosol] + Pyruvate [cytosol]
   Genes: HMPREF9600_RS02220 and HMPREF9600_RS02215

139. L-cysteinylglycine transport via ABC system
   ATP [cytosol] + L-cysteinylglycine [extracellular space] + H2O [cytosol] -> ADP [cytosol] + L-cysteinylglycine [cytosol] + H+ [cytosol] + phosphate [cytosol]
   Genes: HMPREF9600_RS06440 or (HMPREF9600_RS06445 or HMPREF9600_RS01585) or HMPREF9600_RS05585 or HMPREF9600_RS06460

140. transport of D-Glucuronate Chloramphenicol 3-Glucuronide
   Chloramphenicol 3-Glucuronide [extracellular space] -> Chloramphenicol 3-Glucuronide [cytosol]
   Genes: 765102.3.68_58.peg

141. beta-glucuronidase reaction product export Chloramphenicol
   Chloramphenicol [cytosol] -> Chloramphenicol [extracellular space]

142. transport of D-Glucuronate Carboxycelecoxib Glucuronide
   Carboxycelecoxib Glucuronide [extracellular space] -> Carboxycelecoxib Glucuronide [cytosol]
   Genes: 765102.3.68_58.peg

143. beta-glucuronidase reaction product export Carboxycelecoxib
   Carboxycelecoxib [cytosol] -> Carboxycelecoxib [extracellular space]

144. transport of D-Glucuronate Celecoxib Glucuronide
   Celecoxib Glucuronide [extracellular space] -> Celecoxib Glucuronide [cytosol]
   Genes: 765102.3.68_58.peg

145. beta-glucuronidase reaction product export Celecoxib
   Celecoxib [cytosol] -> Celecoxib [extracellular space]

146. beta-glucuronidase reaction product export Clopidogrel Carboxylic Acid
   Clopidogrel Carboxylic Acid [cytosol] -> Clopidogrel Carboxylic Acid [extracellular space]

147. transport of D-Glucuronate Clopidogrel Acyl-Beta-D-Glucuronide
   Clopidogrel Acyl-Beta-D-Glucuronide [extracellular space] -> Clopidogrel Acyl-Beta-D-Glucuronide [cytosol]
   Genes: 765102.3.68_58.peg

148. CO2 Transporter via Diffusion
   CO2 [extracellular space] <-> CO2 [cytosol]

149. cobalt transport in/out via permease (no H+)
   Co2+ [cytosol] <-> Co2+ [extracellular space]
   Genes: HMPREF9600_RS00735

150. beta-glucuronidase reaction product export cerivastatin-M1
   cerivastatin-M1 [cytosol] -> cerivastatin-M1 [extracellular space]

151. beta-glucuronidase reaction product export cerivastatin-M23
   cerivastatin-M23 [cytosol] -> cerivastatin-M23 [extracellular space]

152. cytosine transport inout via proton symporter
   cytosine [extracellular space] + H+ [extracellular space] <-> cytosine [cytosol] + H+ [cytosol]
   Genes: (unknown gene and WP_002524519.1) or HMPREF9600_RS07400

153. transport of D-Glucuronate cerivastatin-M1-glucuronide
   cerivastatin-M1-glucuronide [extracellular space] -> cerivastatin-M1-glucuronide [cytosol]
   Genes: 765102.3.68_58.peg

154. transport of D-Glucuronate cerivastatin-M23-glucuronide
   cerivastatin-M23-glucuronide [extracellular space] -> cerivastatin-M23-glucuronide [cytosol]
   Genes: 765102.3.68_58.peg